AGORA2 Streptococcus mutans NLML8: Nucleotide sugar metabolism
Organism: Streptococcus mutans NLML8
4 reactions and 8 genes.

1. CDP-3,6-dideoxy-D-glucose 2-epimerase (DDOGE)
   CDP-3,6-dideoxy-D-glucose <-> CDP-3,6-dideoxy-D-mannose  (cytosol)
   Genes: wecB [WP_002263104.1] or SMU88_RS02890

2. Glucose-1-Phosphate Thymidylyltransferase (G1PTT), EC 2.7.7.24
   dTTP + D-Glucose 1-phosphate + H+ -> dTDP-glucose(2-) + Diphosphate  (cytosol)
   Genes: SMU88_RS02985 or WP_002300895.1

3. DTDPglucose 4, 6-Dehydratase (TDPGDH), EC 4.2.1.46
   dTDP-glucose(2-) -> dTDP-4-dehydro-6-deoxy-alpha-D-glucose(2-) + H2O  (cytosol)
   Genes: WP_002300897.1 or SMU88_RS02975

4. ATP:D-ribose-5-phosphate 1-phosphotransferase (R5PPT)
   ATP + alpha-D-Ribose 5-phosphate <-> ADP + H+ + D-Ribose 1,5-bisphosphate  (cytosol)
   Genes: WP_002262254.1 or SMU88_RS04825

Genes: wecB, SMU88_RS02890, SMU88_RS02985, WP_002300895.1, WP_002262254.1, SMU88_RS04825, WP_002300897.1, SMU88_RS02975